A KEGG organism pathway
Organism: Xanthomonas bundabergensis (Prokaryotes > Bacteria > other Gammaproteobacteria > Xanthomonas)
Genes are placed on KEGG's reference pathway by orthology. The organism may not use every step.
Only part of this genome's gene assignments is listed here. (part 3 of 5)

## Reaction sequence 42 (genes listed for only part of it)
Step 3: L-Aspartate 4-semialdehyde <=> L-Homoserine. L-Homoserine + NAD+ <=> L-Aspartate 4-semialdehyde + NADH + H+ (R01773, EC 1.1.1.3). Catalysed by bifunctional aspartokinase / homoserine dehydrogenase 1: thrA. Alternatively: L-Homoserine + NADP+ <=> L-Aspartate 4-semialdehyde + NADPH + H+ (R01775, EC 1.1.1.3). Catalysed by bifunctional aspartokinase / homoserine dehydrogenase 1: thrA.
Step 4: L-Homoserine <=> O-Succinyl-L-homoserine. Succinyl-CoA + L-Homoserine <=> CoA + O-Succinyl-L-homoserine (R01777, EC 2.3.1.46). Catalysed by homoserine O-acetyltransferase/O-succinyltransferase: AB3X10_13955.
Step 5: O-Succinyl-L-homoserine <=> L-Cystathionine. O-Succinyl-L-homoserine + L-Cysteine <=> L-Cystathionine + Succinate (R03260, EC 2.5.1.48). Catalysed by cystathionine gamma-synthase: AB3X10_06810.
Step 6: From the product of step 3: L-Homoserine <=> O-Phospho-L-homoserine. Reaction R01771.
Step 7: O-Phospho-L-homoserine <=> L-Cystathionine. Reaction R13363.
Step 8: L-Cystathionine <=> L-Homocysteine. Reaction R01286.
Step 9: L-Homocysteine <=> L-Methionine. 5-Methyltetrahydrofolate + L-Homocysteine <=> Tetrahydrofolate + L-Methionine (R00946, EC 2.1.1.13). Catalysed by 5-methyltetrahydrofolate--homocysteine methyltransferase: metH (AB3X10_10140). Alternatively: 5-Methyltetrahydropteroyltri-L-glutamate + L-Homocysteine <=> Tetrahydropteroyltri-L-glutamate + L-Methionine (R04405, EC 2.1.1.14). Catalysed by 5-methyltetrahydropteroyltriglutamate--homocysteine methyltransferase: metE (AB3X10_21735).

## Reaction sequence 43 (genes listed for only part of it)
Step 1: D-Glyceraldehyde 3-phosphate + Pyruvate <=> 1-Deoxy-D-xylulose 5-phosphate. Pyruvate + D-Glyceraldehyde 3-phosphate <=> 1-Deoxy-D-xylulose 5-phosphate + CO2 (R05636, EC 2.2.1.7). Catalysed by 1-deoxy-D-xylulose-5-phosphate synthase: dxs (AB3X10_09370).
Step 2: 1-Deoxy-D-xylulose 5-phosphate <=> 2-C-Methyl-D-erythritol 4-phosphate. 2-C-Methyl-D-erythritol 4-phosphate + NADP+ <=> 1-Deoxy-D-xylulose 5-phosphate + NADPH + H+ (R05688, EC 1.1.1.267). Catalysed by 1-deoxy-D-xylulose-5-phosphate reductoisomerase: dxr (AB3X10_08290).
Step 3: 2-C-Methyl-D-erythritol 4-phosphate <=> 4-(Cytidine 5'-diphospho)-2-C-methyl-D-erythritol. Reaction R05633.
Step 4: 4-(Cytidine 5'-diphospho)-2-C-methyl-D-erythritol <=> 2-Phospho-4-(cytidine 5'-diphospho)-2-C-methyl-D-erythritol. 4-(Cytidine 5'-diphospho)-2-C-methyl-D-erythritol + ATP <=> 2-Phospho-4-(cytidine 5'-diphospho)-2-C-methyl-D-erythritol + ADP (R05634, EC 2.7.1.148). Catalysed by 4-diphosphocytidyl-2-C-methyl-D-erythritol kinase: ispE (AB3X10_17815).
Step 5: 2-Phospho-4-(cytidine 5'-diphospho)-2-C-methyl-D-erythritol <=> 2-C-Methyl-D-erythritol 2,4-cyclodiphosphate. 2-Phospho-4-(cytidine 5'-diphospho)-2-C-methyl-D-erythritol <=> 2-C-Methyl-D-erythritol 2,4-cyclodiphosphate + CMP (R05637, EC 4.6.1.12). Catalysed by 2-C-methyl-D-erythritol 2,4-cyclodiphosphate synthase: ispF (AB3X10_13270).
Step 6: 2-C-Methyl-D-erythritol 2,4-cyclodiphosphate <=> 1-Hydroxy-2-methyl-2-butenyl 4-diphosphate. 2-C-Methyl-D-erythritol 2,4-cyclodiphosphate + 2 Reduced ferredoxin <=> 1-Hydroxy-2-methyl-2-butenyl 4-diphosphate + H2O + 2 Oxidized ferredoxin (R08689, EC 1.17.7.1). Catalysed by (E)-4-hydroxy-3-methylbut-2-enyl-diphosphate synthase: ispG (AB3X10_12630). Alternatively: 1-Hydroxy-2-methyl-2-butenyl 4-diphosphate + H2O + Oxidized flavodoxin <=> 2-C-Methyl-D-erythritol 2,4-cyclodiphosphate + Reduced flavodoxin (R10859, EC 1.17.7.3). Catalysed by (E)-4-hydroxy-3-methylbut-2-enyl-diphosphate synthase: ispG.
Step 7: 1-Hydroxy-2-methyl-2-butenyl 4-diphosphate <=> Isopentenyl diphosphate. 1-Hydroxy-2-methyl-2-butenyl 4-diphosphate + 2 Reduced ferredoxin + 2 H+ <=> Isopentenyl diphosphate + 2 Oxidized ferredoxin + H2O (R05884, EC 1.17.7.4). Catalysed by 4-hydroxy-3-methylbut-2-en-1-yl diphosphate reductase: ispH (AB3X10_16135).
Step 8: Isopentenyl diphosphate <=> Dimethylallyl diphosphate. Reaction R01123.

## Reaction sequence 44 (genes listed for only part of it)
Step 1: L-Glutamyl-tRNA(Glu) <=> (S)-4-Amino-5-oxopentanoate. Reaction R04109 (hemA), as in step 2 of reaction sequence 5.
Step 2: (S)-4-Amino-5-oxopentanoate <=> 5-Aminolevulinate. Reaction R02272.
Step 3: 5-Aminolevulinate <=> Porphobilinogen. Reaction R00036 (hemB), as in step 4 of reaction sequence 5.
Step 4: Porphobilinogen <=> Hydroxymethylbilane. Reaction R00084 (hemC), as in step 5 of reaction sequence 5.
Step 5: Hydroxymethylbilane <=> Uroporphyrinogen III. Reaction R03165.
Step 6: Uroporphyrinogen III <=> Precorrin 2. 2 S-Adenosyl-L-methionine + Uroporphyrinogen III <=> 2 S-Adenosyl-L-homocysteine + Precorrin 2 (R03194, EC 2.1.1.107). Catalysed by uroporphyrin-III C-methyltransferase / precorrin-2 dehydrogenase / sirohydrochlorin ferrochelatase: cobA (AB3X10_05495); uroporphyrin-III C-methyltransferase: cobA (AB3X10_03585).
Step 7: Precorrin 2 <=> Sirohydrochlorin. Precorrin 2 + NAD+ <=> Sirohydrochlorin + NADH + H+ (R03947, EC 1.3.1.76). Catalysed by uroporphyrin-III C-methyltransferase / precorrin-2 dehydrogenase / sirohydrochlorin ferrochelatase: cobA.
Step 8: Sirohydrochlorin <=> Siroheme. Siroheme + 2 H+ <=> Fe2+ + Sirohydrochlorin (R02864, EC 4.99.1.4). Catalysed by uroporphyrin-III C-methyltransferase / precorrin-2 dehydrogenase / sirohydrochlorin ferrochelatase: cobA.

## Reaction sequence 45 (genes listed for only part of it)
Step 1: AMP <=> IMP. Reaction R00181.
Step 2: IMP <=> Inosine. IMP + H2O <=> Inosine + Orthophosphate (R01126, EC 3.1.3.5). Catalysed by 5'/3'-nucleotidase: surE (AB3X10_13255).
Step 3: From the substrate of step 1: AMP <=> Adenosine. AMP + H2O <=> Adenosine + Orthophosphate (R00183, EC 3.1.3.5). Catalysed by 5'/3'-nucleotidase: surE.
Step 4: Adenosine <=> Inosine. Adenosine + H2O <=> Inosine + Ammonia (R01560, EC 3.5.4.4). Catalysed by purine-nucleoside/S-methyl-5'-thioadenosine phosphorylase / adenosine deaminase: pgeF (AB3X10_05830).
Step 5: Inosine <=> Hypoxanthine. Inosine + Orthophosphate <=> Hypoxanthine + alpha-D-Ribose 1-phosphate (R01863, EC 2.4.2.1). Catalysed by purine-nucleoside/S-methyl-5'-thioadenosine phosphorylase / adenosine deaminase: pgeF.
Step 6: Hypoxanthine <=> Xanthine. Hypoxanthine + NAD+ + H2O <=> Xanthine + NADH + H+ (R01768, EC 1.17.1.4). Catalysed by xanthine dehydrogenase large subunit: xdhB (AB3X10_05480).
Step 7: Xanthine <=> Urate. Xanthine + NAD+ + H2O <=> Urate + NADH + H+ (R02103, EC 1.17.1.4). Catalysed by xanthine dehydrogenase large subunit: xdhB.

## Reaction sequence 46 (genes listed for only part of it)
Step 1: L-Glutamine <=> Carbamoyl phosphate. 2 ATP + L-Glutamine + HCO3- + H2O <=> 2 ADP + Orthophosphate + L-Glutamate + Carbamoyl phosphate (R00575, EC 6.3.5.5). Catalysed by carbamoyl-phosphate synthase large subunit: carB (AB3X10_12335); carbamoyl-phosphate synthase small subunit: carA (AB3X10_12345).
Step 2: Carbamoyl phosphate <=> N-Carbamoyl-L-aspartate. Carbamoyl phosphate + L-Aspartate <=> Orthophosphate + N-Carbamoyl-L-aspartate (R01397, EC 2.1.3.2). Catalysed by aspartate carbamoyltransferase catalytic subunit: AB3X10_07040.
Step 3: N-Carbamoyl-L-aspartate <=> (S)-Dihydroorotate. Reaction R01993.
Step 4: (S)-Dihydroorotate <=> Orotate. (S)-Dihydroorotate + Quinone <=> Orotate + Hydroquinone (R01868, EC 1.3.5.2). Catalysed by dihydroorotate dehydrogenase: AB3X10_12595.
Step 5: Orotate + 5-Phospho-alpha-D-ribose 1-diphosphate <=> Orotidine 5'-phosphate. Orotidine 5'-phosphate + Diphosphate <=> Orotate + 5-Phospho-alpha-D-ribose 1-diphosphate (R01870, EC 2.4.2.10). Catalysed by orotate phosphoribosyltransferase: pyrE (AB3X10_02505).
Step 6: Orotidine 5'-phosphate <=> UMP. Orotidine 5'-phosphate <=> UMP + CO2 (R00965, EC 4.1.1.23). Catalysed by orotidine-5'-phosphate decarboxylase: pyrF (AB3X10_22780).

## Reaction sequence 47 (genes listed for only part of it)
Step 1: D-Glucose 1-phosphate <=> ADP-glucose. Reaction R00948.
Step 2: ADP-glucose <=> Amylose. ADP-glucose + Amylose <=> ADP + Amylose (R02421, EC 2.4.1.21). Catalysed by starch synthase: glgA (AB3X10_03620).
Step 3: Amylose <=> Starch (R02110, EC 2.4.1.18). Catalysed by 1,4-alpha-glucan branching enzyme: AB3X10_03615.
Step 4: Starch <=> Maltodextrin. Starch + n H2O <=> (n+1) Maltodextrin (R11261, EC 3.2.1.68). Catalysed by isoamylase: glgX (AB3X10_03590), glgX (AB3X10_12870).
Step 5: Maltodextrin <=> 1-alpha-D-[(1->4)-alpha-D-Glucosyl](n-1)-alpha-D-glucopyranoside (R01824, EC 5.4.99.15). Catalysed by (1->4)-alpha-D-glucan 1-alpha-D-glucosylmutase: treY (AB3X10_03600).
Step 6: 1-alpha-D-[(1->4)-alpha-D-Glucosyl](n-1)-alpha-D-glucopyranoside <=> alpha,alpha-Trehalose. 1-alpha-D-[(1->4)-alpha-D-Glucosyl](n-1)-alpha-D-glucopyranoside + H2O <=> alpha,alpha-Trehalose + Maltodextrin (R11256, EC 3.2.1.141). Catalysed by maltooligosyltrehalose trehalohydrolase: treZ (AB3X10_03610).

## Reaction sequence 48 (genes listed for only part of it)
Step 1: Malonyl-[acyl-carrier protein] <=> Malonyl-[acp] methyl ester. Reaction R09543.
Step 2: Malonyl-[acp] methyl ester <=> 3-Ketoglutaryl-[acp] methyl ester. Malonyl-[acp] methyl ester + Malonyl-[acyl-carrier protein] <=> 3-Ketoglutaryl-[acp] methyl ester + CO2 + Acyl-carrier protein (R10115, EC 2.3.1.179). Catalysed by 3-oxoacyl-[acyl-carrier-protein] synthase II: fabF.
Step 3: 3-Ketoglutaryl-[acp] methyl ester <=> 3-Hydroxyglutaryl-[acp] methyl ester. Reaction R10116.
Step 4: 3-Hydroxyglutaryl-[acp] methyl ester <=> Enoylglutaryl-[acp] methyl ester. 3-Hydroxyglutaryl-[acp] methyl ester <=> Enoylglutaryl-[acp] methyl ester + H2O (R10117, EC 4.2.1.59). Catalysed by 3-hydroxyacyl-[acyl-carrier-protein] dehydratase: fabZ.
Step 5: Enoylglutaryl-[acp] methyl ester <=> Glutaryl-[acp] methyl ester. Reaction R10118.
Step 6: Glutaryl-[acp] methyl ester <=> 3-Ketopimeloyl-[acp] methyl ester. Glutaryl-[acp] methyl ester + Malonyl-[acyl-carrier protein] <=> 3-Ketopimeloyl-[acp] methyl ester + CO2 + Acyl-carrier protein (R10119, EC 2.3.1.179). Catalysed by 3-oxoacyl-[acyl-carrier-protein] synthase II: fabF.
Step 7: 3-Ketopimeloyl-[acp] methyl ester <=> 3-Hydroxypimeloyl-[acp] methyl ester. Reaction R10120.
Step 8: 3-Hydroxypimeloyl-[acp] methyl ester <=> Enoylpimeloyl-[acp] methyl ester. 3-Hydroxypimeloyl-[acp] methyl ester <=> Enoylpimeloyl-[acp] methyl ester + H2O (R10121, EC 4.2.1.59). Catalysed by 3-hydroxyacyl-[acyl-carrier-protein] dehydratase: fabZ.
Step 9: Enoylpimeloyl-[acp] methyl ester <=> Pimeloyl-[acyl-carrier protein] methyl ester. Reaction R10122.
Step 10: Pimeloyl-[acyl-carrier protein] methyl ester <=> Pimeloyl-[acyl-carrier protein]. Pimeloyl-[acyl-carrier protein] methyl ester + H2O <=> Pimeloyl-[acyl-carrier protein] + Methanol (R09725, EC 3.1.1.85). Catalysed by pimeloyl-[acyl-carrier protein] methyl ester esterase: bioH (AB3X10_02360).

## Reaction sequence 49 (genes listed for only part of it)
Step 1: ADP <=> dADP. Reaction R02017.
Step 2: dADP <=> dATP. ATP + dADP <=> ADP + dATP (R01137, EC 2.7.4.6). Catalysed by nucleoside-diphosphate kinase: ndk.
Step 3: New starting compound: GDP <=> dGDP. Reaction R02019.
Step 4: dGDP <=> dGTP. ATP + dGDP <=> ADP + dGTP (R01857, EC 2.7.4.6). Catalysed by nucleoside-diphosphate kinase: ndk.
Step 5: New starting compound: CDP <=> dCDP. Reaction R02024.
Step 6: dCDP <=> dCTP. ATP + dCDP <=> ADP + dCTP (R02326, EC 2.7.4.6). Catalysed by nucleoside-diphosphate kinase: ndk.
Step 7: New starting compound: UDP <=> dUDP. Reaction R02018.
Step 8: dUDP <=> dUTP. Reaction R02331 (ndk), as in step 2 of reaction sequence 27.

## Reaction sequence 50 (genes listed for only part of it)
Step 1: D-Erythrose 4-phosphate <=> 4-Phospho-D-erythronate. Reaction R01825.
Step 2: 4-Phospho-D-erythronate <=> 2-Oxo-3-hydroxy-4-phosphobutanoate. Reaction R04210.
Step 3: 2-Oxo-3-hydroxy-4-phosphobutanoate <=> O-Phospho-4-hydroxy-L-threonine. O-Phospho-4-hydroxy-L-threonine + 2-Oxoglutarate <=> 2-Oxo-3-hydroxy-4-phosphobutanoate + L-Glutamate (R05085, EC 2.6.1.52). Catalysed by phosphoserine aminotransferase: serC (AB3X10_10490).
Step 4: O-Phospho-4-hydroxy-L-threonine <=> 2-Amino-3-oxo-4-phosphonooxybutyrate. O-Phospho-4-hydroxy-L-threonine + NAD+ <=> 2-Amino-3-oxo-4-phosphonooxybutyrate + NADH + H+ (R05681, EC 1.1.1.262). Catalysed by 4-hydroxythreonine-4-phosphate dehydrogenase: pdxA (AB3X10_18180).
Step 5: 2-Amino-3-oxo-4-phosphonooxybutyrate <=> 3-Amino-2-oxopropyl phosphate. 2-Amino-3-oxo-4-phosphonooxybutyrate <=> 3-Amino-2-oxopropyl phosphate + CO2 (R07406, EC 1.1.1.262). Catalysed by 4-hydroxythreonine-4-phosphate dehydrogenase: pdxA.
Step 6: 3-Amino-2-oxopropyl phosphate <=> Pyridoxine phosphate. Reaction R05838.
Step 7: Pyridoxine phosphate <=> Pyridoxal phosphate. Pyridoxine phosphate + Oxygen <=> Hydrogen peroxide + Pyridoxal phosphate (R00278, EC 1.4.3.5). Catalysed by pyridoxamine 5'-phosphate oxidase: pdxH (AB3X10_06915).

## Reaction sequence 51 (genes listed for only part of it)
Step 1: Glycine + NAD+ <=> ADP-5-ethyl-4-methylthiazole-2-carboxylate. Reaction R12026.
Step 2: ADP-5-ethyl-4-methylthiazole-2-carboxylate <=> 2-(2-Carboxy-4-methylthiazol-5-yl)ethyl phosphate. Reaction R10711.
Step 3: New starting compound: Aminoimidazole ribotide <=> 4-Amino-2-methyl-5-(phosphooxymethyl)pyrimidine. Aminoimidazole ribotide + S-Adenosyl-L-methionine <=> 4-Amino-2-methyl-5-(phosphooxymethyl)pyrimidine + 5'-Deoxyadenosine + L-Methionine + Formate + CO (R03472, EC 4.1.99.17). Catalysed by phosphomethylpyrimidine synthase: thiC (AB3X10_04680).
Step 4: 4-Amino-2-methyl-5-(phosphooxymethyl)pyrimidine <=> 4-Amino-5-hydroxymethyl-2-methylpyrimidine diphosphate. ATP + 4-Amino-2-methyl-5-(phosphooxymethyl)pyrimidine <=> ADP + 4-Amino-5-hydroxymethyl-2-methylpyrimidine diphosphate (R04509, EC 2.7.4.7). Catalysed by hydroxymethylpyrimidine/phosphomethylpyrimidine kinase: thiD (AB3X10_12835).
Step 5: 4-Amino-5-hydroxymethyl-2-methylpyrimidine diphosphate + 2-(2-Carboxy-4-methylthiazol-5-yl)ethyl phosphate <=> Thiamin monophosphate. 4-Amino-5-hydroxymethyl-2-methylpyrimidine diphosphate + 2-(2-Carboxy-4-methylthiazol-5-yl)ethyl phosphate <=> Thiamin monophosphate + Diphosphate + CO2 (R10712, EC 2.5.1.3). Catalysed by thiamine-phosphate pyrophosphorylase: thiE (AB3X10_04875).
Step 6: Thiamin monophosphate <=> Thiamin diphosphate. ATP + Thiamin monophosphate <=> ADP + Thiamin diphosphate (R00617, EC 2.7.4.16). Catalysed by thiamine-monophosphate kinase: thiL (AB3X10_18640).

## Reaction sequence 52 (genes listed for only part of it)
Step 1: L-Glutamate <=> 4-Aminobutanoate. Reaction R00261.
Step 2: 4-Aminobutanoate <=> Succinate semialdehyde. 4-Aminobutanoate + 2-Oxoglutarate <=> Succinate semialdehyde + L-Glutamate (R01648, EC 2.6.1.19). Catalysed by 4-aminobutyrate aminotransferase / (S)-3-amino-2-methylpropionate transaminase / 5-aminovalerate transaminase: AB3X10_13520.
Step 3: Succinate semialdehyde <=> Succinate. Succinate semialdehyde + NAD+ + H2O <=> Succinate + NADH + H+ (R00713, EC 1.2.1.16). Catalysed by succinate-semialdehyde dehydrogenase / glutarate-semialdehyde dehydrogenase: AB3X10_03880. Alternatively: Succinate semialdehyde + NADP+ + H2O <=> Succinate + NADPH + H+ (R00714, EC 1.2.1.16, 1.2.1.79). Catalysed by succinate-semialdehyde dehydrogenase / glutarate-semialdehyde dehydrogenase: AB3X10_03880.

## Reaction sequence 53 (genes listed for only part of it)
Step 1: L-Methionine <=> S-Adenosyl-L-methionine. Orthophosphate + Diphosphate + S-Adenosyl-L-methionine <=> ATP + L-Methionine + H2O (R00177, EC 2.5.1.6). Catalysed by S-adenosylmethionine synthetase: metK (AB3X10_18400).
Step 2: S-Adenosyl-L-methionine <=> S-Adenosyl-L-homocysteine. Reaction R04858.
Step 3: S-Adenosyl-L-homocysteine <=> L-Homocysteine. S-Adenosyl-L-homocysteine + H2O <=> Adenosine + L-Homocysteine (R00192, EC 3.13.2.1). Catalysed by adenosylhomocysteinase: ahcY (AB3X10_18435).
Step 4: L-Serine + L-Homocysteine <=> L-Cystathionine. L-Serine + L-Homocysteine <=> L-Cystathionine + H2O (R01290, EC 4.2.1.22). Catalysed by cystathionine beta-synthase: AB3X10_19175.

## Reaction sequence 54 (genes listed for only part of it)
Step 1: IMP <=> Xanthosine 5'-phosphate. IMP + NAD+ + H2O <=> Xanthosine 5'-phosphate + NADH + H+ (R01130, EC 1.1.1.205). Catalysed by IMP dehydrogenase: guaB (AB3X10_10760).
Step 2: Xanthosine 5'-phosphate <=> GMP. Reaction R01230 or R01231.
Step 3: GMP <=> GDP. ATP + GMP <=> ADP + GDP (R00332, EC 2.7.4.8). Catalysed by guanylate kinase: gmk (AB3X10_05040).
Step 4: GDP <=> GTP. ATP + GDP <=> ADP + GTP (R00330, EC 2.7.4.6). Catalysed by nucleoside-diphosphate kinase: ndk.

## Reaction sequence 55 (genes listed for only part of it)
Step 1: UMP <=> UDP. ATP + UMP <=> ADP + UDP (R00158, EC 2.7.4.22). Catalysed by uridylate kinase: pyrH (AB3X10_08310).
Step 2: UDP <=> UTP. ATP + UDP <=> ADP + UTP (R00156, EC 2.7.4.6). Catalysed by nucleoside-diphosphate kinase: ndk.
Step 3: UTP <=> CTP. Reaction R00571 or R00573.
Step 4: CTP <=> CDP. ATP + CDP <=> ADP + CTP (R00570, EC 2.7.4.6). Catalysed by nucleoside-diphosphate kinase: ndk.

## Reaction sequence 56 (genes listed for only part of it)
Step 1: D-Glucuronate <=> D-Fructuronate (R01482, EC 5.3.1.12). Catalysed by glucuronate isomerase: uxaC (AB3X10_22850).
Step 2: D-Fructuronate <=> D-Mannonate. Reaction R02454.
Step 3: D-Mannonate <=> 2-Dehydro-3-deoxy-D-gluconate. D-Mannonate <=> 2-Dehydro-3-deoxy-D-gluconate + H2O (R05606, EC 4.2.1.8). Catalysed by mannonate dehydratase: manD (AB3X10_22950).
Step 4: 2-Dehydro-3-deoxy-D-gluconate <=> 2-Dehydro-3-deoxy-6-phospho-D-gluconate. Reaction R01541.
Step 5: 2-Dehydro-3-deoxy-6-phospho-D-gluconate <=> Pyruvate + D-Glyceraldehyde 3-phosphate. Reaction R05605 (AB3X10_13810), as in step 4 of reaction sequence 31.

## Reaction sequence 57 (genes listed for only part of it)
Step 1: Tetrahydrofolate <=> 5,10-Methylenetetrahydrofolate. 5,10-Methylenetetrahydrofolate + Glycine + H2O <=> Tetrahydrofolate + L-Serine (R00945, EC 2.1.2.1). Catalysed by glycine hydroxymethyltransferase: glyA (AB3X10_18680).
Step 2: 5,10-Methylenetetrahydrofolate <=> 5,10-Methenyltetrahydrofolate. 5,10-Methylenetetrahydrofolate + NADP+ <=> 5,10-Methenyltetrahydrofolate + NADPH (R01220, EC 1.5.1.5). Catalysed by methylenetetrahydrofolate dehydrogenase (NADP+) / methenyltetrahydrofolate cyclohydrolase: folD (AB3X10_10755).
Step 3: 5,10-Methenyltetrahydrofolate <=> 10-Formyltetrahydrofolate. 5,10-Methenyltetrahydrofolate + H2O <=> 10-Formyltetrahydrofolate + H+ (R01655, EC 3.5.4.9). Catalysed by methylenetetrahydrofolate dehydrogenase (NADP+) / methenyltetrahydrofolate cyclohydrolase: folD.
Step 4: 10-Formyltetrahydrofolate <=> Tetrahydrofolate. Reaction R00943.

## Reaction sequence 58 (genes listed for only part of it)
Step 1: Pyruvate <=> (R)-2-Methylmalate. Reaction R07399.
Step 2: (R)-2-Methylmalate <=> 2-Methylmaleate. (R)-2-Methylmalate <=> 2-Methylmaleate + H2O (R03896, EC 4.2.1.35). Catalysed by 3-isopropylmalate/(R)-2-methylmalate dehydratase large subunit: leuC; 3-isopropylmalate/(R)-2-methylmalate dehydratase small subunit: leuD.
Step 3: 2-Methylmaleate <=> D-erythro-3-Methylmalate. 2-Methylmaleate + H2O <=> D-erythro-3-Methylmalate (R03898, EC 4.2.1.35). Catalysed by 3-isopropylmalate/(R)-2-methylmalate dehydratase large subunit: leuC; 3-isopropylmalate/(R)-2-methylmalate dehydratase small subunit: leuD.
Step 4: D-erythro-3-Methylmalate <=> 2-Oxobutanoate. 2-Oxobutanoate + CO2 + NADH + H+ <=> D-erythro-3-Methylmalate + NAD+ (R00994, EC 1.1.1.85). Catalysed by 3-isopropylmalate dehydrogenase: leuB.

## Reaction sequence 59 (genes listed for only part of it)
Step 1: GMP <=> Guanosine. GMP + H2O <=> Guanosine + Orthophosphate (R01227, EC 3.1.3.5). Catalysed by 5'/3'-nucleotidase: surE.
Step 2: Guanosine <=> Guanine. Guanosine + Orthophosphate <=> Guanine + alpha-D-Ribose 1-phosphate (R02147, EC 2.4.2.1). Catalysed by purine-nucleoside/S-methyl-5'-thioadenosine phosphorylase / adenosine deaminase: pgeF.
Step 3: Guanine <=> Xanthine. Reaction R01676.
Step 4: Xanthine <=> Urate. Reaction R02103 (xdhB), as in step 7 of reaction sequence 45.

## Reaction sequence 60 (genes listed for only part of it)
Step 1: 5-(2-Hydroxyethyl)-4-methylthiazole <=> 4-Methyl-5-(2-phosphooxyethyl)thiazole. Reaction R04448.
Step 2: New starting compound: 4-Amino-5-hydroxymethyl-2-methylpyrimidine <=> 4-Amino-2-methyl-5-(phosphooxymethyl)pyrimidine. ATP + 4-Amino-5-hydroxymethyl-2-methylpyrimidine <=> ADP + 4-Amino-2-methyl-5-(phosphooxymethyl)pyrimidine (R03471, EC 2.7.1.49). Catalysed by hydroxymethylpyrimidine/phosphomethylpyrimidine kinase: thiD.
Step 3: 4-Amino-2-methyl-5-(phosphooxymethyl)pyrimidine <=> 4-Amino-5-hydroxymethyl-2-methylpyrimidine diphosphate. Reaction R04509 (thiD), as in step 4 of reaction sequence 51.
Step 4: 4-Amino-5-hydroxymethyl-2-methylpyrimidine diphosphate + 4-Methyl-5-(2-phosphooxyethyl)thiazole <=> Thiamin monophosphate. 4-Amino-5-hydroxymethyl-2-methylpyrimidine diphosphate + 4-Methyl-5-(2-phosphooxyethyl)thiazole <=> Diphosphate + Thiamin monophosphate (R03223, EC 2.5.1.3). Catalysed by thiamine-phosphate pyrophosphorylase: thiE.

## Reaction sequence 61 (genes listed for only part of it)
Step 1: 3-Phospho-D-glycerate <=> 3-Phosphonooxypyruvate. 3-Phospho-D-glycerate + NAD+ <=> 3-Phosphonooxypyruvate + NADH + H+ (R01513, EC 1.1.1.95). Catalysed by D-3-phosphoglycerate dehydrogenase / 2-oxoglutarate reductase: serA (AB3X10_12430).
Step 2: 3-Phosphonooxypyruvate <=> O-Phospho-L-serine. O-Phospho-L-serine + 2-Oxoglutarate <=> 3-Phosphonooxypyruvate + L-Glutamate (R04173, EC 2.6.1.52). Catalysed by phosphoserine aminotransferase: serC.
Step 3: O-Phospho-L-serine <=> L-Serine. Reaction R00582.

## Reaction sequence 62 (genes listed for only part of it)
Step 1: L-Arginine <=> Agmatine. L-Arginine <=> Agmatine + CO2 (R00566, EC 4.1.1.19). Catalysed by arginine decarboxylase: speA (AB3X10_02435).
Step 2: Agmatine <=> Putrescine. Reaction R01157.
Step 3: New starting compound: S-Adenosyl-L-methionine <=> S-Adenosylmethioninamine. S-Adenosyl-L-methionine + H+ <=> S-Adenosylmethioninamine + CO2 (R00178, EC 4.1.1.50). Catalysed by S-adenosylmethionine decarboxylase: speD (AB3X10_20770).
Step 4: S-Adenosylmethioninamine + Putrescine <=> Spermidine. Reaction R01920.

## Further reactions
- trans-Hexadec-2-enoyl-CoA <=> (S)-3-Hydroxyhexadecanoyl-CoA. (S)-3-Hydroxyhexadecanoyl-CoA <=> trans-Hexadec-2-enoyl-CoA + H2O (R04738, EC 4.2.1.17). Catalysed by 3-hydroxyacyl-CoA dehydrogenase / enoyl-CoA hydratase / 3-hydroxybutyryl-CoA epimerase: AB3X10_15745.
- (S)-3-Hydroxyhexadecanoyl-CoA <=> 3-Oxopalmitoyl-CoA. (S)-3-Hydroxyhexadecanoyl-CoA + NAD+ <=> 3-Oxopalmitoyl-CoA + NADH + H+ (R04737, EC 1.1.1.35). Catalysed by 3-hydroxyacyl-CoA dehydrogenase / enoyl-CoA hydratase / 3-hydroxybutyryl-CoA epimerase: AB3X10_15745.
- trans-Tetradec-2-enoyl-CoA <=> (S)-3-Hydroxytetradecanoyl-CoA. (S)-3-Hydroxytetradecanoyl-CoA <=> trans-Tetradec-2-enoyl-CoA + H2O (R04740, EC 4.2.1.17). Catalysed by 3-hydroxyacyl-CoA dehydrogenase / enoyl-CoA hydratase / 3-hydroxybutyryl-CoA epimerase: AB3X10_15745.
- (S)-3-Hydroxytetradecanoyl-CoA <=> 3-Oxotetradecanoyl-CoA. (S)-3-Hydroxytetradecanoyl-CoA + NAD+ <=> 3-Oxotetradecanoyl-CoA + NADH (R04739, EC 1.1.1.35). Catalysed by 3-hydroxyacyl-CoA dehydrogenase / enoyl-CoA hydratase / 3-hydroxybutyryl-CoA epimerase: AB3X10_15745.
- 2-trans-Dodecenoyl-CoA <=> (S)-3-Hydroxydodecanoyl-CoA. (S)-3-Hydroxydodecanoyl-CoA <=> 2-trans-Dodecenoyl-CoA + H2O (R04170, EC 4.2.1.17). Catalysed by 3-hydroxyacyl-CoA dehydrogenase / enoyl-CoA hydratase / 3-hydroxybutyryl-CoA epimerase: AB3X10_15745.
- (S)-3-Hydroxydodecanoyl-CoA <=> 3-Oxododecanoyl-CoA. (S)-3-Hydroxydodecanoyl-CoA + NAD+ <=> 3-Oxododecanoyl-CoA + NADH + H+ (R04741, EC 1.1.1.35). Catalysed by 3-hydroxyacyl-CoA dehydrogenase / enoyl-CoA hydratase / 3-hydroxybutyryl-CoA epimerase: AB3X10_15745.
- trans-Dec-2-enoyl-CoA <=> (S)-Hydroxydecanoyl-CoA. (S)-Hydroxydecanoyl-CoA <=> trans-Dec-2-enoyl-CoA + H2O (R04744, EC 4.2.1.17). Catalysed by 3-hydroxyacyl-CoA dehydrogenase / enoyl-CoA hydratase / 3-hydroxybutyryl-CoA epimerase: AB3X10_15745.
- trans-Oct-2-enoyl-CoA <=> (S)-3-Hydroxyoctanoyl-CoA. (S)-3-Hydroxyoctanoyl-CoA <=> trans-Oct-2-enoyl-CoA + H2O (R04746, EC 4.2.1.17). Catalysed by 3-hydroxyacyl-CoA dehydrogenase / enoyl-CoA hydratase / 3-hydroxybutyryl-CoA epimerase: AB3X10_15745.
- (S)-3-Hydroxyoctanoyl-CoA <=> 3-Oxooctanoyl-CoA. (S)-3-Hydroxyoctanoyl-CoA + NAD+ <=> 3-Oxooctanoyl-CoA + NADH + H+ (R04745, EC 1.1.1.35). Catalysed by 3-hydroxyacyl-CoA dehydrogenase / enoyl-CoA hydratase / 3-hydroxybutyryl-CoA epimerase: AB3X10_15745.
- trans-Hex-2-enoyl-CoA <=> (S)-Hydroxyhexanoyl-CoA. (S)-Hydroxyhexanoyl-CoA <=> trans-Hex-2-enoyl-CoA + H2O (R04749, EC 4.2.1.17). Catalysed by 3-hydroxyacyl-CoA dehydrogenase / enoyl-CoA hydratase / 3-hydroxybutyryl-CoA epimerase: AB3X10_15745.
- (S)-Hydroxyhexanoyl-CoA <=> 3-Oxohexanoyl-CoA. (S)-Hydroxyhexanoyl-CoA + NAD+ <=> 3-Oxohexanoyl-CoA + NADH + H+ (R04748, EC 1.1.1.35). Catalysed by 3-hydroxyacyl-CoA dehydrogenase / enoyl-CoA hydratase / 3-hydroxybutyryl-CoA epimerase: AB3X10_15745.
- Crotonoyl-CoA <=> (S)-3-Hydroxybutanoyl-CoA. (S)-3-Hydroxybutanoyl-CoA <=> Crotonoyl-CoA + H2O (R03026, EC 4.2.1.17). Catalysed by 3-hydroxyacyl-CoA dehydrogenase / enoyl-CoA hydratase / 3-hydroxybutyryl-CoA epimerase: AB3X10_15745.
- (S)-3-Hydroxybutanoyl-CoA <=> Acetoacetyl-CoA. (S)-3-Hydroxybutanoyl-CoA + NAD+ <=> Acetoacetyl-CoA + NADH + H+ (R01975, EC 1.1.1.35). Catalysed by 3-hydroxyacyl-CoA dehydrogenase / enoyl-CoA hydratase / 3-hydroxybutyryl-CoA epimerase: AB3X10_15745.
- Acetyl-CoA <=> Malonyl-CoA. ATP + Acetyl-CoA + HCO3- <=> ADP + Orthophosphate + Malonyl-CoA (R00742, EC 6.4.1.2). Catalysed by acetyl-CoA carboxylase, biotin carboxylase subunit: accC (AB3X10_20515); acetyl-CoA carboxylase carboxyl transferase subunit beta: accD (AB3X10_14805); acetyl-CoA carboxylase biotin carboxyl carrier protein: accB (AB3X10_20505).
- 3-Hydroxypropionyl-CoA <=> Propenoyl-CoA. 3-Hydroxypropionyl-CoA <=> Propenoyl-CoA + H2O (R03045, EC 4.2.1.17). Catalysed by 3-hydroxyacyl-CoA dehydrogenase / enoyl-CoA hydratase / 3-hydroxybutyryl-CoA epimerase: AB3X10_15745.
- 2-Hydroxy-2,4-pentadienoate <=> 4-Hydroxy-2-oxopentanoate. 2-Hydroxy-2,4-pentadienoate + H2O <=> 4-Hydroxy-2-oxopentanoate (R02601, EC 4.2.1.80). Catalysed by 2-keto-4-pentenoate hydratase: AB3X10_00425.
- Phosphoenolpyruvate <=> Oxaloacetate. Orthophosphate + Oxaloacetate <=> H2O + Phosphoenolpyruvate + CO2 (R00345, EC 4.1.1.31). Catalysed by phosphoenolpyruvate carboxylase: ppc (AB3X10_18430).
- 2-Oxoglutarate <=> L-Glutamate. L-Glutamate + NADP+ + H2O <=> 2-Oxoglutarate + Ammonia + NADPH + H+ (R00248, EC 1.4.1.13). Catalysed by glutamate synthase (NADPH) large chain: gltB (AB3X10_00940).
- L-Glutamate <=> L-threo-3-Methylaspartate. L-threo-3-Methylaspartate <=> L-Glutamate (R00262, EC 5.4.99.1). Catalysed by methylaspartate mutase epsilon subunit: AB3X10_05620.
- D-Erythrose 4-phosphate + Glycerone phosphate <=> Sedoheptulose 1,7-bisphosphate. Sedoheptulose 1,7-bisphosphate <=> Glycerone phosphate + D-Erythrose 4-phosphate (R01829, EC 4.1.2.13). Catalysed by fructose-bisphosphate aldolase, class I: AB3X10_05375.
- 5'-Methylthioadenosine <=> S-Methyl-5-thio-D-ribose 1-phosphate. 5'-Methylthioadenosine + Orthophosphate <=> Adenine + S-Methyl-5-thio-D-ribose 1-phosphate (R01402, EC 2.4.2.28). Catalysed by purine-nucleoside/S-methyl-5'-thioadenosine phosphorylase / adenosine deaminase: pgeF.
- S-Methyl-5-thio-D-ribose 1-phosphate <=> S-Methyl-5-thio-D-ribulose 1-phosphate (R04420, EC 5.3.1.23). Catalysed by methylthioribose-1-phosphate isomerase: mtnA (AB3X10_10365).
- S-Methyl-5-thio-D-ribulose 1-phosphate <=> 2,3-Diketo-5-methylthiopentyl-1-phosphate. S-Methyl-5-thio-D-ribulose 1-phosphate <=> 2,3-Diketo-5-methylthiopentyl-1-phosphate + H2O (R07392, EC 4.2.1.109). Catalysed by methylthioribulose-1-phosphate dehydratase: AB3X10_12455.
- 2,3-Diketo-5-methylthiopentyl-1-phosphate <=> 1,2-Dihydroxy-5-(methylthio)pent-1-en-3-one. 2,3-Diketo-5-methylthiopentyl-1-phosphate + H2O <=> 1,2-Dihydroxy-5-(methylthio)pent-1-en-3-one + Orthophosphate (R07395, EC 3.1.3.77). Catalysed by enolase-phosphatase E1: mtnC (AB3X10_12465).
- 5-Aminopentanoate <=> 5-Oxopentanoate. 5-Aminopentanoate + 2-Oxoglutarate <=> 5-Oxopentanoate + L-Glutamate (R02274, EC 2.6.1.48). Catalysed by 4-aminobutyrate aminotransferase / (S)-3-amino-2-methylpropionate transaminase / 5-aminovalerate transaminase: AB3X10_13520.
- 5-Oxopentanoate <=> Glutarate. 5-Oxopentanoate + NAD+ + H2O <=> Glutarate + NADH + H+ (R02401, EC 1.2.1.20). Catalysed by succinate-semialdehyde dehydrogenase / glutarate-semialdehyde dehydrogenase: AB3X10_03880.
- L-Lysine <=> D-Lysine (R00460, EC 5.1.1.10). Catalysed by amino-acid racemase: AB3X10_12610.
- 2-Oxoadipate <=> (R)-2-Hydroxyglutarate. 2-Oxoadipate + Oxygen <=> (R)-2-Hydroxyglutarate + CO2 (R13011, EC 1.13.11.93). Catalysed by 2-oxoadipate dioxygenase/decarboxylase: AB3X10_02895.
- Demethylmenaquinol <=> Menaquinol. Demethylmenaquinol + S-Adenosyl-L-methionine <=> Menaquinol + S-Adenosyl-L-homocysteine (R09736, EC 2.1.1.163). Catalysed by demethylmenaquinone methyltransferase / 2-methoxy-6-polyprenyl-1,4-benzoquinol methylase: ubiE.
- D-Xylulose <=> D-Xylulose 5-phosphate. ATP + D-Xylulose <=> ADP + D-Xylulose 5-phosphate (R01639, EC 2.7.1.17). Catalysed by xylulokinase: AB3X10_08420.
- 5-Carboxy-2-pentenoyl-CoA <=> (3S)-3-Hydroxyadipyl-CoA. 5-Carboxy-2-pentenoyl-CoA + H2O <=> (3S)-3-Hydroxyadipyl-CoA (R06942, EC 4.2.1.17). Catalysed by 3-hydroxyacyl-CoA dehydrogenase / enoyl-CoA hydratase / 3-hydroxybutyryl-CoA epimerase: AB3X10_15745.
- (3S)-3-Hydroxyadipyl-CoA <=> 3-Oxoadipyl-CoA. (3S)-3-Hydroxyadipyl-CoA + NAD+ <=> 3-Oxoadipyl-CoA + NADH + H+ (R06941, EC 1.1.1.35). Catalysed by 3-hydroxyacyl-CoA dehydrogenase / enoyl-CoA hydratase / 3-hydroxybutyryl-CoA epimerase: AB3X10_15745.
- Coproporphyrin III <=> Fe-coproporphyrin III. Fe-coproporphyrin III + 2 H+ <=> Coproporphyrin III + Fe2+ (R11329, EC 4.99.1.9). Catalysed by protoporphyrin/coproporphyrin ferrochelatase: hemH.
- 3-Hydroxy-L-kynurenine <=> 3-Hydroxyanthranilate. 3-Hydroxy-L-kynurenine + H2O <=> 3-Hydroxyanthranilate + L-Alanine (R02668, EC 3.7.1.3). Catalysed by kynureninase: kynU (AB3X10_10220).
- Quinolinate <=> Nicotinate D-ribonucleotide. Nicotinate D-ribonucleotide + Diphosphate + CO2 <=> Quinolinate + 5-Phospho-alpha-D-ribose 1-diphosphate (R03348, EC 2.4.2.19). Catalysed by nicotinate-nucleotide pyrophosphorylase (carboxylating): nadC (AB3X10_09020).
- Nicotinate D-ribonucleotide <=> Deamino-NAD+. ATP + Nicotinate D-ribonucleotide <=> Diphosphate + Deamino-NAD+ (R03005, EC 2.7.7.18). Catalysed by nicotinate-nucleotide adenylyltransferase: nadD (AB3X10_15185).
- N-Acetyl-L-glutamate 5-phosphate <=> N-Acetyl-L-glutamate 5-semialdehyde. N-Acetyl-L-glutamate 5-semialdehyde + Orthophosphate + NADP+ <=> N-Acetyl-L-glutamate 5-phosphate + NADPH + H+ (R03443, EC 1.2.1.38). Catalysed by N-acetyl-gamma-glutamyl-phosphate reductase: argC (AB3X10_14035).
- N-(L-Arginino)succinate <=> L-Arginine + Fumarate. N-(L-Arginino)succinate <=> Fumarate + L-Arginine (R01086, EC 4.3.2.1). Catalysed by argininosuccinate lyase: argH (AB3X10_14030).
- Anthraniloyl-CoA <=> 2-Methylquinolin-4-ol. Anthraniloyl-CoA + 2 Malonyl-CoA <=> 2-Methylquinolin-4-ol + 3 CO2 + 3 CoA (R12049, EC 2.3.1.-). Catalysed by acyl carrier protein: xanC (AB3X10_22125).
- Indoleglycerol phosphate <=> Indole. Indoleglycerol phosphate <=> Indole + D-Glyceraldehyde 3-phosphate (R02340, EC 4.2.1.20). Catalysed by tryptophan synthase alpha chain: trpA.
- Pantetheine 4'-phosphate <=> Dephospho-CoA. ATP + Pantetheine 4'-phosphate <=> Diphosphate + Dephospho-CoA (R03035, EC 2.7.7.3). Catalysed by pantetheine-phosphate adenylyltransferase: coaD (AB3X10_14390).
- Acetate <=> Acetyl-CoA. ATP + Acetate + CoA <=> AMP + Diphosphate + Acetyl-CoA (R00235, EC 6.2.1.1). Catalysed by acetyl-CoA synthetase: acs (AB3X10_22630).
- D-Glucose 1-phosphate <=> UDP-glucose. UTP + D-Glucose 1-phosphate <=> Diphosphate + UDP-glucose (R00289, EC 2.7.7.9). Catalysed by UTP--glucose-1-phosphate uridylyltransferase: galU (AB3X10_10665).
- 5,10-Methylenetetrahydrofolate <=> 5-Methyltetrahydrofolate. 5-Methyltetrahydrofolate + NAD+ <=> 5,10-Methylenetetrahydrofolate + NADH + H+ (R07168, EC 1.5.1.54). Catalysed by methylenetetrahydrofolate reductase (NADH): metF (AB3X10_18455).

This pathway is Metabolic pathways - Xanthomonas bundabergensis.
KEGG pathway xbn01100
